Path2Models BMID000000141566: Cyanoamino acid metabolism
Organism: Mycobacterium tuberculosis RGTB327
10 reactions and 8 genes.
The model assigns no subsystems; reactions are grouped by the KEGG pathway of their KEGG reaction, so a group may be only a fragment of its pathway. Arrows are two-way because the pipeline did not curate directions.

1. 5,10-Methylenetetrahydrofolate:glycine hydroxymethyltransferase, EC 2.1.2.1
   (6R)-5,10-methylenetetrahydrofolate + H2O + glycine ⇌ L-serine + (6S)-5,6,7,8-tetrahydrofolate  (intracellular)
   Genes: MRGA327_00455 or MRGA327_06845 or MRGA327_13635
   KEGG R00945

2. (5-Glutamyl)-peptide:amino-acid 5-glutamyltransferase, EC 2.3.2.2
   H2O + gamma-Glutamyl-beta-cyanoalanine ⇌ H(+) + 3-cyano-L-alaninate + L-glutamate  (intracellular)
   Genes: MRGA327_04815 or MRGA327_14775
   KEGG R03970

3. gamma-Glutamyl-beta-aminopropiononitrile amidohydrolase, EC 2.3.2.2
   H2O + gamma-glutamyl-beta-aminopropiononitrile ⇌ β-aminopropionitrile + L-glutamate  (intracellular)
   Genes: MRGA327_04815 or MRGA327_14775
   KEGG R03971

4. RXN-5341.c, EC 3.2.1.21
   H2O + linamarin ⇌ beta-D-glucose + 2-hydroxy-2-methylpropanenitrile  (intracellular)
   Genes: MRGA327_01185
   KEGG R10040

5. RXN-9674.c, EC 3.2.1.21
   beta-D-glucose + (2R)-2-hydroxy-2-methylbutanenitrile ⇌ lotaustralin + H2O  (intracellular)
   Genes: MRGA327_01185
   KEGG R10039

6. RXN-9588.c, EC 3.2.1.-, 3.2.1.21
   H2O + dhurrin ⇌ beta-D-glucose + (S)-4-hydroxymandelonitrile  (intracellular)
   Genes: MRGA327_01185
   KEGG R10035

7. amygdalin beta-glucosidase, EC 3.2.1.117, 3.2.1.21
   H2O + (R)-amygdalin ⇌ (R)-prunasin + D-glucopyranose  (intracellular)
   Genes: MRGA327_01185
   KEGG R02985

8. (R)-Prunasin beta-D-glucohydrolase, EC 3.2.1.118, 3.2.1.21
   H2O + (R)-prunasin ⇌ mandelonitrile + D-glucopyranose  (intracellular)
   Genes: MRGA327_01185
   KEGG R02558

9. L-Asparagine amidohydrolase, EC 3.5.1.1, 3.5.1.38, 3.5.5.4
   NH4(+) + L-aspartate(1-) ⇌ L-asparagine zwitterion + H2O  (intracellular)
   Genes: MRGA327_09645 or MRGA327_13580
   KEGG R00485

10. L-aspartate:ammonia ligase (AMP-forming), EC 6.3.1.1, 6.3.5.4
   H(+) + diphosphate(3-) + AMP + L-asparagine zwitterion ⇌ NH4(+) + ATP + L-aspartate(1-)  (intracellular)
   Genes: MRGA327_09645 or MRGA327_13580
   KEGG R00483